blankName (saracardoso/Metabolic_Models): Carnitine shuttle (cytosolic)
Organism: Homo sapiens
56 reactions and 3 genes.

1. MAR02591, EC 2.3.1.21
   CoA + O-acetylcarnitine -> acetyl-CoA + L-carnitine  (cytosol)
   Genes: CPT1A or CPT1C or CPT1B
   Evidence: PMID 14598172, 2351134, 6361812, 8132483 Closed in the default model.

2. MAR00159, EC 2.3.1.21
   butyryl-CoA + L-carnitine -> CoA + O-butanoylcarnitine  (cytosol)
   Genes: CPT1A or CPT1C or CPT1B
   Evidence: PMID 12133002, 4475632, 5810070 Closed in the default model.

3. MAR02599, EC 2.3.1.21
   CoA + malonyl-carnitin <-> L-carnitine + malonyl-CoA  (cytosol)
   Genes: CPT1A or CPT1C or CPT1B
   Evidence: PMID 1735445, 1988962, 2355017, 6361812, 7892212

4. MAR02602, EC 2.3.1.21
   CoA + dodecanoylcarnitine <-> lauroyl-CoA + L-carnitine  (cytosol)
   Genes: CPT1A or CPT1C or CPT1B

5. MAR02605, EC 2.3.1.21
   CoA + tridecanoylcarnitine <-> L-carnitine + tridecanoyl-CoA  (cytosol)
   Genes: CPT1A or CPT1C or CPT1B

6. MAR02611, EC 2.3.1.21
   (9E)-tetradecenoyl-CoA + L-carnitine <-> CoA + tetradecenoylcarnitine(5)  (cytosol)
   Genes: CPT1A or CPT1C or CPT1B

7. MAR02614, EC 2.3.1.21
   (7Z)-tetradecenoyl-CoA + L-carnitine <-> CoA + tetradecenoylcarnitine(7)  (cytosol)
   Genes: CPT1A or CPT1C or CPT1B

8. MAR02620, EC 2.3.1.21
   5-tetradecenoyl-CoA + L-carnitine -> CoA + tetradecenoylcarnitine(9)  (cytosol)
   Genes: CPT1A or CPT1C or CPT1B Closed in the default model.

9. MAR02623, EC 2.3.1.21
   CoA + pentadecanoylcarnitine <-> L-carnitine + pentadecanoyl-CoA  (cytosol)
   Genes: CPT1A or CPT1C or CPT1B

10. MAR02633, EC 2.3.1.21
   7-hexadecenoyl-CoA + L-carnitine <-> CoA + hexadecenoylcarnitine(9)  (cytosol)
   Genes: CPT1A or CPT1C or CPT1B

11. MAR02642, EC 2.3.1.21
   CoA + heptadecanoylcarnitine <-> heptadecanoyl-CoA + L-carnitine  (cytosol)
   Genes: CPT1A or CPT1C or CPT1B

12. MAR02648, EC 2.3.1.21
   (10Z)-heptadecenoyl-CoA + L-carnitine <-> CoA + heptadecenoylcarnitine(7)  (cytosol)
   Genes: CPT1A or CPT1C or CPT1B

13. MAR02651, EC 2.3.1.21
   9-heptadecenoyl-CoA + L-carnitine <-> CoA + heptadecenoylcarnitine(8)  (cytosol)
   Genes: CPT1A or CPT1C or CPT1B

14. MAR02657, EC 2.3.1.21
   (13Z)-octadecenoyl-CoA + L-carnitine <-> CoA + octadecenoylcarnitine(5)  (cytosol)
   Genes: CPT1A or CPT1C or CPT1B

15. MAR02660, EC 2.3.1.21
   CoA + octadecenoylcarnitine(7) <-> cis-vaccenoyl-CoA + L-carnitine  (cytosol)
   Genes: CPT1A or CPT1C or CPT1B

16. MAR02666, EC 2.3.1.21
   (9E)-octadecenoyl-CoA + L-carnitine <-> (9E)-octadecenoylcarnitine + CoA  (cytosol)
   Genes: CPT1A or CPT1C or CPT1B

17. MAR02669, EC 2.3.1.21
   (7Z)-octadecenoyl-CoA + L-carnitine <-> CoA + octadecenoylcarnitine(11)  (cytosol)
   Genes: CPT1A or CPT1C or CPT1B

18. MAR02672, EC 2.3.1.21
   (6Z,9Z)-octadecadienoyl-CoA + L-carnitine <-> (6Z,9Z)-octadecadienoylcarnitine + CoA  (cytosol)
   Genes: CPT1A or CPT1C or CPT1B

19. MAR02675, EC 2.3.1.21
   CoA + nonadecanoylcarnitine <-> L-carnitine + nonadecanoyl-CoA  (cytosol)
   Genes: CPT1A or CPT1C or CPT1B

20. MAR02678, EC 2.3.1.21
   CoA + eicosanoylcarnitine <-> eicosanoyl-CoA + L-carnitine  (cytosol)
   Genes: CPT1A or CPT1C or CPT1B

21. MAR02681, EC 2.3.1.21
   (13Z)-eicosenoyl-CoA + L-carnitine <-> CoA + eicosenoylcarnitine(7)  (cytosol)
   Genes: CPT1A or CPT1C or CPT1B

22. MAR02684, EC 2.3.1.21
   (11Z)-eicosenoyl-CoA + L-carnitine <-> CoA + eicosenoylcarnitine(9)  (cytosol)
   Genes: CPT1A or CPT1C or CPT1B

23. MAR02687, EC 2.3.1.21
   9-eicosenoyl-CoA + L-carnitine <-> CoA + eicosenoylcarnitine(11)  (cytosol)
   Genes: CPT1A or CPT1C or CPT1B

24. MAR02690, EC 2.3.1.21
   (8Z,11Z)-eicosadienoyl-CoA + L-carnitine <-> (8Z,11Z)-eicosadienoylcarnitine + CoA  (cytosol)
   Genes: CPT1A or CPT1C or CPT1B

25. MAR02693, EC 2.3.1.21
   (5Z,8Z,11Z)-eicosatrienoyl-CoA + L-carnitine <-> (5Z,8Z,11Z)-eicosatrienoylcarnitine + CoA  (cytosol)
   Genes: CPT1A or CPT1C or CPT1B

26. MAR02699, EC 2.3.1.21
   CoA + heneicosanoylcarnitine <-> heneicosanoyl-CoA + L-carnitine  (cytosol)
   Genes: CPT1A or CPT1C or CPT1B

27. MAR02702, EC 2.3.1.21
   CoA + docosanoylcarnitine <-> docosanoyl-CoA + L-carnitine  (cytosol)
   Genes: CPT1A or CPT1C or CPT1B

28. MAR02705, EC 2.3.1.21
   (13Z)-docosenoyl-CoA + L-carnitine <-> CoA + docosenoylcarnitine  (cytosol)
   Genes: CPT1A or CPT1C or CPT1B

29. MAR02708, EC 2.3.1.21
   (11Z)-docosenoyl-CoA + L-carnitine <-> CoA + docosenoylcarnitine(11)  (cytosol)
   Genes: CPT1A or CPT1C or CPT1B

30. MAR02711, EC 2.3.1.21
   CoA + octadecatrienoylcarnitine <-> L-carnitine + linolenoyl-CoA  (cytosol)
   Genes: CPT1A or CPT1C or CPT1B

31. MAR02714, EC 2.3.1.21
   (6Z,9Z,12Z,15Z)-octadecatetraenoyl-CoA + L-carnitine <-> (6Z,9Z,12Z,15Z)-octadecatetraenoylcarnitine + CoA  (cytosol)
   Genes: CPT1A or CPT1C or CPT1B

32. MAR02717, EC 2.3.1.21
   (8Z,11Z,14Z,17Z)-eicosatetraenoyl-CoA + L-carnitine <-> (8Z,11Z,14Z,17Z)-eicosatetraenoylcarnitine + CoA  (cytosol)
   Genes: CPT1A or CPT1C or CPT1B

33. MAR02720, EC 2.3.1.21
   (5Z,8Z,11Z,14Z,17Z)-eicosapentaenoyl-CoA + L-carnitine <-> (5Z,8Z,11Z,14Z,17Z)-eicosapentaenoylcarnitine + CoA  (cytosol)
   Genes: CPT1A or CPT1C or CPT1B

34. MAR02726, EC 2.3.1.21
   (7Z,10Z,13Z,16Z,19Z)-docosapentaenoyl-CoA + L-carnitine <-> (7Z,10Z,13Z,16Z,19Z)-docosapentaenoylcarnitine + CoA  (cytosol)
   Genes: CPT1A or CPT1C or CPT1B

35. MAR02730, EC 2.3.1.21
   (4Z,7Z,10Z,13Z,16Z,19Z)-docosahexaenoyl-CoA + L-carnitine <-> CoA + docosahexaenoylcarnitine  (cytosol)
   Genes: CPT1A or CPT1C or CPT1B

36. MAR02733, EC 2.3.1.21
   (11Z,14Z,17Z)-eicosatrienoyl-CoA + L-carnitine <-> (11Z,14Z,17Z)-eicosatrienoylcarnitine + CoA  (cytosol)
   Genes: CPT1A or CPT1C or CPT1B

37. MAR02736, EC 2.3.1.21
   13,16,19-docosatrienoyl-CoA + L-carnitine <-> 13,16,19-docosatrienoylcarnitine + CoA  (cytosol)
   Genes: CPT1A or CPT1C or CPT1B

38. MAR02739, EC 2.3.1.21
   10,13,16,19-docosatetraenoyl-CoA + L-carnitine <-> 10,13,16,19-docosatetraenoylcarnitine + CoA  (cytosol)
   Genes: CPT1A or CPT1C or CPT1B

39. MAR02746, EC 2.3.1.21
   CoA + gamma-linolenoylcarnitine <-> gamma-linolenoyl-CoA + L-carnitine  (cytosol)
   Genes: CPT1A or CPT1C or CPT1B

40. MAR02752, EC 2.3.1.21
   CoA + eicosatrienoylcarnitine <-> dihomo-gamma-linolenoyl-CoA + L-carnitine  (cytosol)
   Genes: CPT1A or CPT1C or CPT1B

41. MAR02755, EC 2.3.1.21
   arachidonyl-carnitine + CoA <-> arachidonyl-CoA + L-carnitine  (cytosol)
   Genes: CPT1A or CPT1C or CPT1B
   Evidence: PMID 1735445, 1988962, 2355017, 6361812, 7892212

42. MAR02759, EC 2.3.1.21
   (7Z,10Z,13Z,16Z)-docosatetraenoyl-CoA + L-carnitine <-> CoA + ocosatetraenoylcarnitine  (cytosol)
   Genes: CPT1A or CPT1C or CPT1B

43. MAR02762, EC 2.3.1.21
   (4Z,7Z,10Z,13Z,16Z)-docosapentaenoyl-CoA + L-carnitine <-> (4Z,7Z,10Z,13Z,16Z)-docosapentaenoylcarnitine + CoA  (cytosol)
   Genes: CPT1A or CPT1C or CPT1B

44. MAR02768, EC 2.3.1.21
   (11Z,14Z)-eicosadienoyl-CoA + L-carnitine <-> CoA + eicosadienoylcarnitine  (cytosol)
   Genes: CPT1A or CPT1C or CPT1B

45. MAR02771, EC 2.3.1.21
   (13Z,16Z)-docosadienoyl-CoA + L-carnitine <-> (13Z,16Z)-docosadienoylcarnitine + CoA + H+  (cytosol)
   Genes: CPT1A or CPT1C or CPT1B

46. MAR02774, EC 2.3.1.21
   10,13,16-docosatrienoyl-CoA + L-carnitine <-> 10,13,16-docosatrienoylcarnitine + CoA  (cytosol)
   Genes: CPT1A or CPT1C or CPT1B

47. MAR02877, EC 2.3.1.21
   12,15,18,21-tetracosatetraenoyl-CoA + L-carnitine <-> 12,15,18,21-tetracosatetraenoylcarnitine + CoA  (cytosol)
   Genes: CPT1A or CPT1C or CPT1B

48. MAR03521
   4(R),8-dimethyl-nonanoyl-CoA + L-carnitine <-> 4,8-dimethylnonanoylcarnitine + CoA  (cytosol)

49. MAR02594, EC 2.3.1.21
   CoA + O-propanoylcarnitine -> L-carnitine + propanoyl-CoA  (cytosol)
   Genes: CPT1A or CPT1C or CPT1B
   Evidence: PMID 12133002, 4475632, 5810070 Closed in the default model.

50. MAR02608, EC 2.3.1.21
   CoA + tetradecanoylcarnitine -> L-carnitine + myristoyl-CoA  (cytosol)
   Genes: CPT1A or CPT1C or CPT1B Closed in the default model.

51. MAR02626, EC 2.3.1.21
   CoA + L-palmitoylcarnitine -> L-carnitine + palmitoyl-CoA  (cytosol)
   Genes: CPT1A or CPT1C or CPT1B
   Evidence: PMID 1735445, 1988962, 2355017, 6361812, 7892212, 14517221, 9691089, 11790793, 14711372, 11356169, 9344464 Closed in the default model.

52. MAR02636, EC 2.3.1.21
   CoA + palmitoleoyl-carnitine -> L-carnitine + palmitoleoyl-CoA  (cytosol)
   Genes: CPT1A or CPT1C or CPT1B
   Evidence: PMID 1735445, 1988962, 2355017, 6361812, 7892212 Closed in the default model.

53. MAR02654, EC 2.3.1.21
   CoA + stearoylcarnitine -> L-carnitine + stearoyl-CoA  (cytosol)
   Genes: CPT1A or CPT1C or CPT1B Closed in the default model.

54. MAR02663, EC 2.3.1.21
   CoA + L-oleoylcarnitine -> L-carnitine + oleoyl-CoA  (cytosol)
   Genes: CPT1A or CPT1C or CPT1B
   Evidence: PMID 1735445, 1988962, 2355017, 6361812, 7892212 Closed in the default model.

55. MAR02742, EC 2.3.1.21
   CoA + linoleic-carnitine -> L-carnitine + linoleoyl-CoA  (cytosol)
   Genes: CPT1A or CPT1C or CPT1B
   Evidence: PMID 1735445, 1988962, 2355017, 6361812, 7892212 Closed in the default model.

56. MAR03032, EC 2.3.1.21
   CoA + L-octanoylcarnitine -> L-carnitine + octanoyl-CoA  (cytosol)
   Genes: CPT1A or CPT1C or CPT1B
   Evidence: PMID 1735445, 1988962, 2355017, 6361812, 7892212 Closed in the default model.

Genes: CPT1A, CPT1C, CPT1B